# Cardiolipin Biosynthesis CL(14:0/16:0/i-17:0/i-24:0) (SMP0200049)

Organism: Homo sapiens
Category: Metabolic

## Description
Cardiolipin (CL) is an important component of the inner mitochondrial membrane where it constitutes about 20% of the total lipid composition. It is essential for the optimal function of numerous enzymes that are involved in mitochondrial energy metabolism (Wikipedia). Cardiolipin biosynthesis occurs mainly in the mitochondria, but there also exists an alternative synthesis route for CDP-diacylglycerol that takes place in the endoplasmic reticulum. This second route may supplement this pathway. All membrane-localized enzymes are coloured dark green in the image. First, dihydroxyacetone phosphate (or glycerone phosphate) from glycolysis is used by the cytosolic enzyme glycerol-3-phosphate dehydrogenase [NAD(+)] to synthesize sn-glycerol 3-phosphate. Second, the mitochondrial outer membrane enzyme glycerol-3-phosphate acyltransferase esterifies an acyl-group to the sn-1 position of sn-glycerol 3-phosphate to form 1-acyl-sn-glycerol 3-phosphate (lysophosphatidic acid or LPA). Third, the enzyme 1-acyl-sn-glycerol-3-phosphate acyltransferase converts LPA into phosphatidic acid (PA or 1,2-diacyl-sn-glycerol 3-phosphate) by esterifying an acyl-group to the sn-2 position of the glycerol backbone. PA is then transferred to the inner mitochondrial membrane to continue cardiolipin synthesis. Fourth, magnesium-dependent phosphatidate cytidylyltransferase catalyzes the conversion of PA into CDP-diacylglycerol. Fifth, CDP-diacylglycerol--glycerol-3-phosphate 3-phosphatidyltransferase synthesizes phosphatidylglycerophosphate (PGP). Sixth, phosphatidylglycerophosphatase and protein-tyrosine phosphatase dephosphorylates PGP to form phosphatidylglycerol (PG). Last, cardiolipin synthase catalyzes the synthesis of cardiolipin by transferring a phosphatidyl group from a second CDP-diacylglycerol to PG. It requires a divalent metal cation cofactor.

## Proteins
Glycerol-3-phosphate dehydrogenase [NAD(+)], cytoplasmic (GPD1, P21695); 1-Acyl-sn-glycerol-3-phosphate acyltransferase epsilon (AGPAT5, Q9NUQ2); Phosphatidate cytidylyltransferase 2 (CDS2, O95674); CDP-diacylglycerol--glycerol-3-phosphate 3-phosphatidyltransferase, mitochondrial (PGS1, Q32NB8); Phosphatidylglycerophosphatase and protein-tyrosine phosphatase 1 (PTPMT1, Q8WUK0); Cardiolipin synthase (CRLS1, Q9UJA2); Glycerol-3-phosphate acyltransferase

## Genes in the diagram
GPAM

## Metabolites
CDP-DG(14:0/16:0); CDP-DG(i-17:0/i-24:0); Coenzyme A; Cytidine monophosphate; Cytidine triphosphate; Dihydroxyacetone phosphate; Glycerol 3-phosphate; Hydrogen Ion; LysoPA(14:0/0:0); NAD; NADH; PA(14:0/16:0); PG(16:0/16:0); PGP(14:0/16:0); Phosphate; Pyrophosphate; Tetradecanoyl-CoA ; Water

## Reactions among these elements
1. Dihydroxyacetone phosphate + NADH => Glycerol 3-phosphate + NAD; catalyst: Glycerol-3-phosphate dehydrogenase [NAD(+)], cytoplasmic (GPD1)
2. CDP-DG(14:0/16:0) + Glycerol 3-phosphate => PGP(14:0/16:0) + Cytidine monophosphate; catalyst: CDP-diacylglycerol--glycerol-3-phosphate 3-phosphatidyltransferase, mitochondrial
3. Tetradecanoyl-CoA  + Glycerol 3-phosphate => Coenzyme A + LysoPA(14:0/0:0); catalyst: Glycerol-3-phosphate acyltransferase (GPAM), glycerol-3-phosphate acyltransferase

## References
PMID 16678169, PMID 21173190, PMID 22409430, PMID 18238778, PMID 24549054, PMID 7772607, PMID 14702039, PMID 17974005